One subsystem of output_orthofinder_from_LF82 (PaulineGHG/aucomana), a genome-scale metabolic model of an organism or community that the file does not name: 5 reactions and 4 genes.

1. Nucleoside diphosphate kinase
   GDP + ATP → ADP + GTP  (cytosol)
   Genes: SF2564

2. GTP pyrophosphokinase
   ATP + GDP → AMP + ppGpp + H+  (cytosol)
   Genes: SF2797

3. Guanosine-3',5'-bis(diphosphate) 3'-pyrophosphohydrolase
   ppGpp + H2O → diphosphate + GDP  (cytosol)
   Genes: SF3690

4. GTP pyrophosphokinase
   ATP + GTP → pppGpp + AMP + H+  (cytosol)
   Genes: SF2797

5. Guanosine-5'-triphosphate,3'-diphosphate pyrophosphatase
   H2O + pppGpp → ppGpp + H+ + phosphate  (cytosol)
   Genes: SF3852

Subsystem: ppGpp biosynthesis